AGORA2 Escherichia coli O104 H4 str H112180282: Galactose metabolism
Organism: Escherichia coli O104 H4 str H112180282
17 reactions and 23 genes.

1. galactose-6-phosphate isomerase (GAL6PI), EC 5.3.1.26
   6-Phospho-D-galactose <-> D-Tagatose 6-phosphate  (cytosol)
   Genes: I1C_RS0101905 or WP_000151732.1
   MetaNetX MNXR55526

2. Galactitol-1-phosphate dehydrogenase (GLTPD), EC 1.1.1.251
   Galactitol 1-phosphate + Nicotinamide adenine dinucleotide <-> proton + Nicotinamide adenine dinucleotide - reduced + D-Tagatose 6-phosphate  (cytosol)
   Genes: (WP_000844245.1 or I1C_RS0114365) or (I1C_RS0114365 or WP_000844245.1)
   MetaNetX MNXR2713

3. galactonate dehydratase (GALCTND), EC 4.2.1.6
   D-Galactonate -> 2-Dehydro-3-deoxy-D-galactonate + Water  (cytosol)
   Genes: I1C_RS0123375 or I1C_RS0123375
   MetaNetX MNXR2500

4. 2-dehydro-3-deoxygalactonokinase (DDGALK), EC 2.7.1.58
   2-Dehydro-3-deoxy-D-galactonate + ATP -> 2-Dehydro-3-deoxy-D-galactonate 6-phosphate + ADP + proton  (cytosol)
   Genes: I1C_RS0123385
   MetaNetX MNXR33792

5. 2-dehydro-3-deoxy-6-phosphogalactonate aldolase (DDPGALA), EC 4.1.2.21
   2-Dehydro-3-deoxy-D-galactonate 6-phosphate <-> Glyceraldehyde 3-phosphate + Pyruvate  (cytosol)
   Genes: I1C_RS0123380 or I1C_RS0119760
   MetaNetX MNXR55208

6. Tagatose-bisphosphate aldolase (TGBPA), EC 4.1.2.40
   D-Tagatose 1,6-biphosphate <-> Dihydroxyacetone phosphate + Glyceraldehyde 3-phosphate  (cytosol)
   Genes: I1C_RS0120190
   MetaNetX MNXR51075

7. galactitol-1-phosphate:NAD+ oxidoreductase (GTLPOR)
   Galactitol 1-phosphate + Nicotinamide adenine dinucleotide <-> L-Tagatose 6-phosphate + Nicotinamide adenine dinucleotide - reduced  (cytosol)
   Genes: WP_000844245.1 or I1C_RS0114365

8. 3-Ketolactose galactohydrolase (KLGH)
   3-Ketolactose + Water <-> 3-Keto-beta-D-galactose + beta D-glucose  (cytosol)
   Genes: I1C_RS0103410

9. b-galactosidase (LACZ), EC 3.2.1.23
   Water + Lactose -> D-Galactose + D-glucose  (cytosol)
   Genes: I1C_RS0103410 or I1C_RS0103410
   MetaNetX MNXR93705

10. D-Galactose:NAD+ 1-oxidoreductase (DGALOR)
   D-Galactose + proton + Nicotinamide adenine dinucleotide - reduced <-> galactitol + Nicotinamide adenine dinucleotide  (cytosol)
   Genes: WP_001058807.1

11. D-Galactose:NADP+ 1-Oxidoreductase (GALOR), EC 1.1.1.21
   D-Galactose + proton + Nicotinamide adenine dinucleotide phosphate - reduced <-> galactitol + Nicotinamide adenine dinucleotide phosphate  (cytosol)
   Genes: WP_001058807.1
   Rhea 37970; KEGG R01095; MetaNetX MNXR100003

12. Galactokinase (GALK), EC 2.7.1.6
   ATP + D-Galactose -> ADP + D-galactopyranose 1-phosphate + proton  (cytosol)
   Genes: WP_000053415.1 or I1C_RS0105320
   MetaNetX MNXR32659

13. Galactose-1-Phosphate Uridylyltransferase (GALT), EC 2.7.7.10, 2.7.7.64
   D-galactopyranose 1-phosphate + proton + UTP <-> Diphosphate + UDP-D-galactose(2-)  (cytosol)
   Genes: I1C_RS0105325 or WP_000191531.1
   Rhea 14212; KEGG R00502; MetaNetX MNXR100014

14. UDPglucose 4-Epimerase (UDPG4E), EC 5.1.3.2
   UDPglucose <-> UDP-D-galactose(2-)  (cytosol)
   Genes: WP_001265438.1 or I1C_RS0105330 or I1C_RS0114140
   KEGG R00291; MetaNetX MNXR105057

15. UDPglucose-Hexose-1-Phosphate Uridylyltransferase (UGLT), EC 2.7.7.12
   D-galactopyranose 1-phosphate + UDPglucose <-> D-Glucose 1-phosphate + UDP-D-galactose(2-)  (cytosol)
   KEGG R00955; MetaNetX MNXR105090

16. UTP-Glucose-1-Phosphate Uridylyltransferase (GALU), EC 2.7.7.9
   D-Glucose 1-phosphate + proton + UTP <-> Diphosphate + UDPglucose  (cytosol)
   Genes: WP_000718995.1 or I1C_RS0114135 or WP_000183060.1 or I1C_RS0108870
   MetaNetX MNXR69105

17. 1,4-Lactone hydroxyacylhydrolase (LHAH)
   1,4-Lactone + Water <-> 4-Hydroxyacid + proton  (cytosol)
   Genes: WP_000635545.1

Genes: I1C_RS0123385, I1C_RS0123380, I1C_RS0119760, WP_001058807.1, I1C_RS0101905, WP_000151732.1, I1C_RS0123375, WP_000053415.1, I1C_RS0105320, I1C_RS0105325, WP_000191531.1, WP_000718995.1, I1C_RS0114135, WP_000183060.1, I1C_RS0108870, WP_000844245.1, I1C_RS0114365, I1C_RS0103410, WP_000635545.1, I1C_RS0120190, WP_001265438.1, I1C_RS0105330, I1C_RS0114140